De Novo Triacylglycerol Biosynthesis TG(22:0/18:2(9Z,12Z)/20:4(8Z,11Z,14Z,17Z)) (PW171339)

Organism: Rattus norvegicus
Category: Metabolic
Propagated by homology from PW020701

Summary
A triglyceride (TG, triacylglycerol, TAG, or triacylglyceride) is an ester derived from glycerol and three fatty acids. Triglycerides are the main constituents of body fat in humans and other animals, as well as vegetable fat. They are also present in the blood to enable the bidirectional transference of adipose fat and blood glucose from the liver, and are a major component of human skin oils. (Wikipedia) De novo biosynthesis of triglycerides is also known as the phosphatidic acid pathway, and it is mainly associated with the liver and adipose tissue. All membrane-localized enzymes are coloured dark green in the image. First, dihydroxyacetone phosphate (or glycerone phosphate) from glycolysis is used by the cytosolic enzyme glycerol-3-phosphate dehydrogenase [NAD(+)] to synthesize sn-glycerol 3-phosphate. Second, the mitochondrial outer membrane enzyme glycerol-3-phosphate acyltransferase esterifies an acyl-group to the sn-1 position of sn-glycerol 3-phosphate to form 1-acyl-sn-glycerol 3-phosphate (lysophosphatidic acid or LPA). The next three steps are localized to the endoplasmic reticulum membrane. The enzyme 1-acyl-sn-glycerol-3-phosphate acyltransferase converts LPA into phosphatidic acid (1,2-diacyl-sn-glycerol 3-phosphate) by esterifying an acyl-group to the sn-2 position of the glycerol backbone. Next, magnesium-dependent phosphatidate phosphatase catalyzes the conversion of phosphatidic acid into diacylglycerol. Last, the enzyme diacylglycerol O-acyltransferase synthesizes triacylglycerol from diacylglycerol and a fatty acyl-CoA.

Proteins
Glycerol-3-phosphate dehydrogenase [NAD(+)], cytoplasmic (Gpd1, Q5I0F4)

Metabolites
Coenzyme A; DG(22:0/18:2(9Z,12Z)/0:0); Dihydroxyacetone phosphate; Docosanoyl-CoA; Eicosatetraenoyl-CoA; Glycerol 3-phosphate; Hydrogen Ion; Linoleoyl-CoA; LysoPA(22:0/0:0); NAD; NADH; PA(22:0/18:2(9Z,12Z)); Phosphate; TG(22:0/18:2(9Z,12Z)/20:4(8Z,11Z,14Z,17Z)); Water

Reactions among these elements
1. Dihydroxyacetone phosphate + NADH => Glycerol 3-phosphate + NAD; catalyst: Glycerol-3-phosphate dehydrogenase [NAD(+)], cytoplasmic
2. Docosanoyl-CoA + Glycerol 3-phosphate => Coenzyme A + LysoPA(22:0/0:0); catalyst: Glycerol-3-phosphate acyltransferase (Gpat2)
3. LysoPA(22:0/0:0) + Linoleoyl-CoA => Coenzyme A + PA(22:0/18:2(9Z,12Z)); catalyst: 1-Acyl-sn-glycerol-3-phosphate acyltransferase
4. PA(22:0/18:2(9Z,12Z)) + Water => DG(22:0/18:2(9Z,12Z)/0:0) + Phosphate; catalyst: Phosphatidate phosphatase
5. DG(22:0/18:2(9Z,12Z)/0:0) + Eicosatetraenoyl-CoA => TG(22:0/18:2(9Z,12Z)/20:4(8Z,11Z,14Z,17Z)) + Coenzyme A; catalyst: Diacylglycerol O-acyltransferase